De Novo Triacylglycerol Biosynthesis TG(19:0/i-24:0/20:0) (PW142154)

Organism: Mus musculus
Category: Metabolic
Propagated by homology from PW034482

Summary
A triglyceride (TG, triacylglycerol, TAG, or triacylglyceride) is an ester derived from glycerol and three fatty acids. Triglycerides are the main constituents of body fat in humans and other animals, as well as vegetable fat. They are also present in the blood to enable the bidirectional transference of adipose fat and blood glucose from the liver, and are a major component of human skin oils. (Wikipedia) De novo biosynthesis of triglycerides is also known as the phosphatidic acid pathway, and it is mainly associated with the liver and adipose tissue. All membrane-localized enzymes are coloured dark green in the image. First, dihydroxyacetone phosphate (or glycerone phosphate) from glycolysis is used by the cytosolic enzyme glycerol-3-phosphate dehydrogenase [NAD(+)] to synthesize sn-glycerol 3-phosphate. Second, the mitochondrial outer membrane enzyme glycerol-3-phosphate acyltransferase esterifies an acyl-group to the sn-1 position of sn-glycerol 3-phosphate to form 1-acyl-sn-glycerol 3-phosphate (lysophosphatidic acid or LPA). The next three steps are localized to the endoplasmic reticulum membrane. The enzyme 1-acyl-sn-glycerol-3-phosphate acyltransferase converts LPA into phosphatidic acid (1,2-diacyl-sn-glycerol 3-phosphate) by esterifying an acyl-group to the sn-2 position of the glycerol backbone. Next, magnesium-dependent phosphatidate phosphatase catalyzes the conversion of phosphatidic acid into diacylglycerol. Last, the enzyme diacylglycerol O-acyltransferase synthesizes triacylglycerol from diacylglycerol and a fatty acyl-CoA.

Reactions among these elements
1. Dihydroxyacetone phosphate + NADH => Glycerol 3-phosphate + NAD; catalysed by Glycerol-3-phosphate dehydrogenase [NAD(+)], cytoplasmic (Gpd1)
2. Nonadecanoyl-CoA + Glycerol 3-phosphate => Coenzyme A + LysoPA(19:0/0:0); catalysed by Glycerol-3-phosphate acyltransferase (Gpam), glycerol-3-phosphate acyltransferase
3. LysoPA(19:0/0:0) + Isotetracosanoyl-CoA => Coenzyme A + PA(19:0/i-24:0); catalysed by 1-Acyl-sn-glycerol-3-phosphate acyltransferase (Agpat2)
4. PA(19:0/i-24:0) + Water => DG(19:0/i-24:0/0:0) + Phosphate; catalysed by Phosphatidate phosphatase (Lpin1)
5. DG(19:0/i-24:0/0:0) + Eicosanoyl-CoA => TG(19:0/i-24:0/20:0) + Coenzyme A; catalysed by Diacylglycerol O-acyltransferase

Proteins
Glycerol-3-phosphate dehydrogenase [NAD(+)], cytoplasmic (Gpd1, P13707); Glycerol-3-phosphate dehydrogenase [NAD(+)], cytoplasmic (Gpd1, Q5DTS5); Glycerol-3-phosphate acyltransferase; 1-acyl-sn-glycerol-3-phosphate acyltransferase

Genes in the diagram
Gpam, Agpat1, Lpin1, Dgat1

Metabolites
Coenzyme A; DG(19:0/i-24:0/0:0); Dihydroxyacetone phosphate; Eicosanoyl-CoA; Glycerol 3-phosphate; Hydrogen Ion; Isotetracosanoyl-CoA; LysoPA(19:0/0:0); NAD; NADH; Nonadecanoyl-CoA; PA(19:0/i-24:0); Phosphate; TG(19:0/i-24:0/20:0); Water